# Biosynthesis of unsaturated fatty acids - Alcaligenes faecalis JQ135
KEGG pathway afq01040
Organism: Alcaligenes faecalis JQ135 (Prokaryotes > Bacteria > Betaproteobacteria > Alcaligenes)
Genes are placed on KEGG's reference pathway by orthology. The organism may not use every step.
Class: Metabolism > Lipid metabolism

## Reactions
  Palmitoyl-CoA => Hexadecanoic acid. Palmitoyl-CoA + H2O <=> CoA + Hexadecanoic acid (R01274, EC 3.1.2.-). Catalysed by acyl-CoA thioesterase: AFA_03730.
  Stearoyl-CoA => Oleoyl-CoA. Stearoyl-CoA + 2 Ferrocytochrome b5 + Oxygen + 2 H+ <=> Oleoyl-CoA + 2 Ferricytochrome b5 + 2 H2O (R02222, EC 1.14.19.1). Catalysed by stearoyl-CoA desaturase (Delta-9 desaturase): AFA_07535.
  Palmitoyl-CoA => Palmitoleoyl-CoA. Palmitoyl-CoA + 2 Ferrocytochrome b5 + Oxygen + 2 H+ <=> Palmitoleoyl-CoA + 2 Ferricytochrome b5 + 2 H2O (R12173, EC 1.14.19.1). Catalysed by stearoyl-CoA desaturase (Delta-9 desaturase): AFA_07535.

## Compounds on the reference map, across all species
Palmitoyl-CoA; Arachidonate; Hexadecanoic acid; Stearoyl-CoA; Oleoyl-CoA; (9Z)-Octadecenoic acid; Oleoyl-[acyl-carrier protein]; Octadecanoic acid; Linoleate; Eicosanoyl-CoA; Linoleoyl-CoA; Arachidonyl-CoA; gamma-Linolenoyl-CoA; Dihomo-gamma-linolenate; 8,11,14-Eicosatrienoyl-CoA; Octadecanoyl-[acyl-carrier protein]; Hexadecanoyl-[acp]; Icosanoic acid; (6Z,9Z,12Z)-Octadecatrienoic acid; (9Z,12Z,15Z)-Octadecatrienoic acid; (5Z,8Z,11Z,14Z,17Z)-Icosapentaenoic acid; (4Z,7Z,10Z,13Z,16Z,19Z)-Docosahexaenoic acid; Docosanoic acid; Erucic acid; Tetracosanoic acid; (15Z)-Tetracosenoic acid; Linoleoyl-[acyl-carrier protein]; alpha-Linolenoyl-ACP; (9Z,12Z,15Z)-Octadecatrienoyl-CoA; (6Z,9Z,12Z,15Z)-Octadecatetraenoyl-CoA; (8Z,11Z,14Z,17Z)-Icosatetraenoyl-CoA; (5Z,8Z,11Z,14Z,17Z)-Icosapentaenoyl-CoA; (7Z,10Z,13Z,16Z,19Z)-Docosapentaenoyl-CoA; (9Z,12Z,15Z,18Z,21Z)-Tetracosapentaenoyl-CoA; (6Z,9Z,12Z,15Z,18Z,21Z)-Tetracosahexaenoyl-CoA; (4Z,7Z,10Z,13Z,16Z,19Z)-Docosahexaenoyl-CoA; (7Z,10Z,13Z,16Z)-Docosatetraenoyl-CoA; (9Z,12Z,15Z,18Z)-Tetracosatetraenoyl-CoA; (6Z,9Z,12Z,15Z,18Z)-Tetracosapentaenoyl-CoA; (4Z,7Z,10Z,13Z,16Z)-Docosapentaenoyl-CoA; (11Z,14Z,17Z)-Icosatrienoyl-CoA; (11Z,14Z)-Icosadienoyl-CoA; (7Z,10Z,13Z,16Z,19Z)-Docosapentaenoic acid; Icosatrienoic acid; Icosadienoic acid; Icosenoic acid; Adrenic acid; Docosanoyl-CoA; Tetracosanoyl-CoA; Icosenoyl-CoA; Docosenoyl-CoA; Tetracosenoyl-CoA; (13Z,16Z)-Docosadienoic acid; (13Z,16Z)-Docosadienoyl-CoA; Ximenoyl-CoA; Palmitoleoyl-CoA; Cerotoyl-CoA; Montanoyl-CoA; (6Z,9Z)-Octadecadienoyl-CoA; (8Z,11Z)-Icosadienoyl-CoA; (5Z,8Z,11Z)-Icosatrienoyl-CoA; (7Z,10Z,13Z)-Docosatrienoyl-CoA; Sapienoyl-CoA; cis-Vaccenoyl-CoA; Paullinoyl-CoA; (11Z,14Z,17Z,20Z,23Z)-Hexacosapentaenoyl-CoA; (13Z,16Z,19Z,22Z,25Z)-Octacosapentaenoyl-CoA; (8Z,11Z,14Z,17Z,20Z,23Z)-Hexacosahexaenoyl-CoA; (10Z,13Z,16Z,19Z,22Z,25Z)-Octacosahexaenoyl-CoA; (11Z,14Z,17Z,20Z)-Hexacosatetraenoyl-CoA; (13Z,16Z,19Z,22Z)-Octacosatetraenoyl-CoA; (8Z,11Z,14Z,17Z,20Z)-Hexacosapentaenoyl-CoA; (10Z,13Z,16Z,19Z,22Z)-Octacosapentaenoyl-CoA; (6Z,9Z)-Hexadecadienoyl-CoA
